One subsystem of E. coli iJR904 (bioasp/meneco-pp), a genome-scale metabolic model of an organism or community that the file does not name: 3 reactions.
The model file names no subsystems; reactions are grouped by the subsystem or pathway that their identifiers have in BiGG, VMH, KEGG or MetaCyc, so a group may be only a fragment of its pathway.

1. Allantoinase, EC 3.5.2.5
   Allantoin + H2O → H+ + Allantoate  (cytosol)

2. Cyanate aminohydrolase, EC 4.2.1.104
   Cyanate + 3 H+ + Bicarbonate → 2 CO2 + Ammonium  (cytosol)

3. Ureidoglycolate hydrolase, EC 3.5.1.116, 3.5.3.19
   H2O + 2 H+ + (-)-Ureidoglycolate → CO2 + 2 Ammonium + Glyoxylate  (cytosol)

Subsystem: Nitrogen metabolism